A KEGG organism pathway
Organism: Sphingomonas sp. LK11 (Prokaryotes > Bacteria > Alphaproteobacteria > Sphingomonas)
Derived from the reference map by orthology, which does not show that the pathway is active here.

Reaction sequence 1 (genes listed for only part of it)
1. D-Erythrose 4-phosphate <=> 4-Phospho-D-erythronate. Reaction R01825. No gene is listed for this step.
2. 4-Phospho-D-erythronate <=> 2-Oxo-3-hydroxy-4-phosphobutanoate. Reaction R04210. No gene is listed for this step.
3. 2-Oxo-3-hydroxy-4-phosphobutanoate <=> O-Phospho-4-hydroxy-L-threonine. O-Phospho-4-hydroxy-L-threonine + 2-Oxoglutarate <=> 2-Oxo-3-hydroxy-4-phosphobutanoate + L-Glutamate (R05085, EC 2.6.1.52). Catalysed by phosphoserine aminotransferase: AV944_04620.
4. O-Phospho-4-hydroxy-L-threonine => 2-Amino-3-oxo-4-phosphonooxybutyrate. O-Phospho-4-hydroxy-L-threonine + NAD+ <=> 2-Amino-3-oxo-4-phosphonooxybutyrate + NADH + H+ (R05681, EC 1.1.1.262). Catalysed by 4-hydroxythreonine-4-phosphate dehydrogenase: pdxA (AV944_11425).
5. 2-Amino-3-oxo-4-phosphonooxybutyrate => 3-Amino-2-oxopropyl phosphate. 2-Amino-3-oxo-4-phosphonooxybutyrate <=> 3-Amino-2-oxopropyl phosphate + CO2 (R07406, EC 1.1.1.262). Catalysed by 4-hydroxythreonine-4-phosphate dehydrogenase: pdxA.
6. 3-Amino-2-oxopropyl phosphate => Pyridoxine phosphate. 3-Amino-2-oxopropyl phosphate + 1-Deoxy-D-xylulose 5-phosphate <=> Pyridoxine phosphate + Orthophosphate + 2 H2O (R05838, EC 2.6.99.2). Catalysed by pyridoxine 5-phosphate synthase: AV944_02835.
7. Pyridoxine phosphate => Pyridoxal phosphate. Pyridoxine phosphate + Oxygen <=> Hydrogen peroxide + Pyridoxal phosphate (R00278, EC 1.4.3.5). Catalysed by pyridoxamine 5'-phosphate oxidase: AV944_04700.

Further reactions
  O-Phospho-4-hydroxy-L-threonine => 4-Hydroxy-L-threonine. O-Phospho-4-hydroxy-L-threonine + H2O <=> 4-Hydroxy-L-threonine + Orthophosphate (R05086, EC 4.2.3.1). Catalysed by threonine synthase: AV944_02775, AV944_04480.
  Pyridoxine <=> Pyridoxal. Pyridoxine + Oxygen <=> Pyridoxal + Hydrogen peroxide (R01711, EC 1.4.3.5). Catalysed by pyridoxamine 5'-phosphate oxidase: AV944_04700.
  Pyridoxamine phosphate => Pyridoxal phosphate. Pyridoxamine phosphate + H2O + Oxygen <=> Pyridoxal phosphate + Ammonia + Hydrogen peroxide (R00277, EC 1.4.3.5). Catalysed by pyridoxamine 5'-phosphate oxidase: AV944_04700.
  Pyridoxamine <=> Pyridoxal. Pyridoxamine + H2O + Oxygen <=> Pyridoxal + Ammonia + Hydrogen peroxide (R01710, EC 1.4.3.5). Catalysed by pyridoxamine 5'-phosphate oxidase: AV944_04700.

Name of this pathway: Vitamin B6 metabolism - Sphingomonas sp. LK11
KEGG pathway splk00750
Class: Metabolism > Metabolism of cofactors and vitamins
